AGORA2 Porphyromonadaceae nov ERR2221374: Pyruvate metabolism
Organism: Porphyromonadaceae nov ERR2221374
11 reactions and 12 genes.
Reactions are grouped by the subsystem they have in other AGORA2 strains.

1. aldehyde dehydrogenase (aminoacetaldehyde, nad[c]), EC 1.2.1.3
   Aminoacetaldehyde + H2O + NAD+ <=> Glycine + 2 H+ + NADH  (cytoplasm)
   Genes: ERR2221374.contigs.RAST.CDS.2756

2. alcohol dehydrogenase (butanol), EC 1.1.1.-
   butanol + NAD+ <=> Butanal + H+ + NADH  (cytoplasm)
   Genes: ERR2221374.contigs.RAST.CDS.812 and unknown gene

3. Methylglyoxal Synthase, EC 4.2.3.3
   Dihydroxyacetone phosphate => methylglyoxal + phosphate  (cytoplasm)
   Genes: ERR2221374.contigs.RAST.CDS.1136

4. Lactoylglutathione Lyase, EC 4.4.1.5
   Reduced glutathione + methylglyoxal => (R)-S-lactoylglutathionate(1-)  (cytoplasm)
   Genes: ERR2221374.contigs.RAST.CDS.1462

5. Hydroxyacylglutathione Hydrolase, EC 3.1.2.6
   H2O + (R)-S-lactoylglutathionate(1-) => Reduced glutathione + H+ + D-lactate  (cytoplasm)
   Genes: ERR2221374.contigs.RAST.CDS.2677

6. Acetyl-CoA:carbon-dioxide ligase (ADP-forming), EC 6.4.1.2
   Acetyl-CoA + Carboxybiotin-carboxyl-carrier protein => Holocarboxylase (biotin covalent bound to Lys residue of apoC) + Malonyl-CoA  (cytoplasm)
   Genes: ERR2221374.contigs.RAST.CDS.702 and ERR2221374.contigs.RAST.CDS.702

7. acetate kinase, EC 2.7.2.1
   Acetate + ATP <=> Acetyl phosphate + ADP  (cytoplasm)
   Genes: ERR2221374.contigs.RAST.CDS.2920

8. phosphotransacetylase, EC 2.3.1.8
   Acetyl-CoA + phosphate <=> Acetyl phosphate + CoA  (cytoplasm)
   Genes: ERR2221374.contigs.RAST.CDS.2921

9. pyruvate formate lyase, EC 2.3.1.54
   CoA + Pyruvate => Acetyl-CoA + Formate  (cytoplasm)
   Genes: ERR2221374.contigs.RAST.CDS.1768 or ERR2221374.contigs.RAST.CDS.1769

10. Pyruvate-flavodoxin oxidoreductase (EC 1.2.7.-), EC 1.2.7.1
   Acetyl-CoA + CO2 + Reduced ferredoxin <=> CoA + Oxidized ferredoxin + H+ + Pyruvate  (cytoplasm)
   Genes: ERR2221374.contigs.RAST.CDS.237

11. pyruvate oxidase, EC 1.2.2.2
   H2O + Pyruvate + Ubiquinone-8 => Acetate + CO2 + Ubiquinol-8  (cytoplasm)
   Genes: ERR2221374.contigs.RAST.CDS.1902

Genes: ERR2221374.contigs.RAST.CDS.2756, ERR2221374.contigs.RAST.CDS.702, ERR2221374.contigs.RAST.CDS.2920, ERR2221374.contigs.RAST.CDS.812, ERR2221374.contigs.RAST.CDS.2677, ERR2221374.contigs.RAST.CDS.1462, ERR2221374.contigs.RAST.CDS.1136, ERR2221374.contigs.RAST.CDS.1768, ERR2221374.contigs.RAST.CDS.1769, ERR2221374.contigs.RAST.CDS.237, ERR2221374.contigs.RAST.CDS.1902, ERR2221374.contigs.RAST.CDS.2921